A KEGG organism pathway
Organism: Qipengyuania xiapuensis (Prokaryotes > Bacteria > Alphaproteobacteria > Qipengyuania)
Derived from the reference map by orthology, which does not show that the pathway is active here.
Only part of this genome's gene assignments is listed here.

Reaction sequence 1
Step 1: IMP => Xanthosine 5'-phosphate. IMP + NAD+ + H2O <=> Xanthosine 5'-phosphate + NADH + H+ (R01130, EC 1.1.1.205). Catalysed by IMP dehydrogenase: guaB (K3162_00710).
Step 2: Xanthosine 5'-phosphate => GMP. ATP + Xanthosine 5'-phosphate + Ammonia <=> AMP + Diphosphate + GMP (R01230, EC 6.3.5.2). Catalysed by GMP synthase (glutamine-hydrolysing): guaA (K3162_07440). Alternatively: ATP + Xanthosine 5'-phosphate + L-Glutamine + H2O <=> AMP + Diphosphate + GMP + L-Glutamate (R01231, EC 6.3.5.2). Catalysed by GMP synthase (glutamine-hydrolysing): guaA.
Step 3: GMP <=> GDP. ATP + GMP <=> ADP + GDP (R00332, EC 2.7.4.8). Catalysed by guanylate kinase: gmk (K3162_10285).
Step 4: GDP <=> GTP. ATP + GDP <=> ADP + GTP (R00330, EC 2.7.4.6). Catalysed by nucleoside-diphosphate kinase: ndk (K3162_12155).

Reaction sequence 2 (genes listed for only part of it)
Step 1: UDP <=> dUDP. Reaction R02018.
Step 2: dUDP <=> dUTP. ATP + dUDP <=> ADP + dUTP (R02331, EC 2.7.4.6). Catalysed by nucleoside-diphosphate kinase: ndk.
Step 3: dUTP => dUMP. dUTP + H2O <=> dUMP + Diphosphate (R02100, EC 3.6.1.23). Catalysed by dUTP diphosphatase: dut (K3162_06835).
Step 4: dUMP => dTMP. dUMP + 5,10-Methylenetetrahydrofolate <=> Dihydrofolate + dTMP (R02101, EC 2.1.1.45). Catalysed by thymidylate synthase: thyA (K3162_12965).
Step 5: dTMP => dTDP. ATP + dTMP <=> ADP + dTDP (R02094, EC 2.7.4.9). Catalysed by dTMP kinase: tmk (K3162_01475).
Step 6: dTDP <=> dTTP. ATP + dTDP <=> ADP + dTTP (R02093, EC 2.7.4.6). Catalysed by nucleoside-diphosphate kinase: ndk.

Reaction sequence 3 (genes listed for only part of it)
Step 1: IMP => N6-(1,2-Dicarboxyethyl)-AMP. Reaction R01135.
Step 2: N6-(1,2-Dicarboxyethyl)-AMP => AMP. N6-(1,2-Dicarboxyethyl)-AMP <=> Fumarate + AMP (R01083, EC 4.3.2.2). Catalysed by adenylosuccinate lyase: purB (K3162_00220).
Step 3: AMP <=> ADP. Reaction R00127 or R00333.
Step 4: ADP <=> ATP. ATP + NDP <=> ADP + Nucleoside triphosphate (R00331, EC 2.7.4.6). Catalysed by nucleoside-diphosphate kinase: ndk.

Reaction sequence 4 (genes listed for only part of it)
Step 1: ADP => dADP. Reaction R02017.
Step 2: dADP <=> dATP. ATP + dADP <=> ADP + dATP (R01137, EC 2.7.4.6). Catalysed by nucleoside-diphosphate kinase: ndk.
Step 3: New starting compound: GDP => dGDP. Reaction R02019.
Step 4: dGDP <=> dGTP. ATP + dGDP <=> ADP + dGTP (R01857, EC 2.7.4.6). Catalysed by nucleoside-diphosphate kinase: ndk.
Step 5: New starting compound: CDP => dCDP. Reaction R02024.
Step 6: dCDP <=> dCTP. ATP + dCDP <=> ADP + dCTP (R02326, EC 2.7.4.6). Catalysed by nucleoside-diphosphate kinase: ndk.
Step 7: New starting compound: UDP <=> dUDP. Reaction R02018.
Step 8: dUDP <=> dUTP. Reaction R02331 (ndk), as in step 2 of reaction sequence 2.

Reaction sequence 5 (genes listed for only part of it)
Step 1: AMP => IMP. Reaction R00181.
Step 2: IMP => Inosine. IMP + H2O <=> Inosine + Orthophosphate (R01126, EC 3.1.3.5). Catalysed by 5'/3'-nucleotidase: surE (K3162_11090).
Step 3: From the substrate of step 1: AMP => Adenosine. AMP + H2O <=> Adenosine + Orthophosphate (R00183, EC 3.1.3.5). Catalysed by 5'/3'-nucleotidase: surE.
Step 4: Adenosine => Inosine. Adenosine + H2O <=> Inosine + Ammonia (R01560, EC 3.5.4.4). Catalysed by purine-nucleoside/S-methyl-5'-thioadenosine phosphorylase / adenosine deaminase: pgeF (K3162_08880).
Step 5: Inosine <=> Hypoxanthine. Inosine + Orthophosphate <=> Hypoxanthine + alpha-D-Ribose 1-phosphate (R01863, EC 2.4.2.1). Catalysed by purine-nucleoside/S-methyl-5'-thioadenosine phosphorylase / adenosine deaminase: pgeF.
Step 6: Hypoxanthine => Xanthine. Reaction R01768 or R01769.
Step 7: Xanthine => Urate. Reaction R02103 or R02107.

Reaction sequence 6 (genes listed for only part of it)
Step 1: UMP <=> UDP. ATP + UMP <=> ADP + UDP (R00158, EC 2.7.4.22). Catalysed by uridylate kinase: pyrH (K3162_03640).
Step 2: UDP <=> UTP. ATP + UDP <=> ADP + UTP (R00156, EC 2.7.4.6). Catalysed by nucleoside-diphosphate kinase: ndk.
Step 3: UTP => CTP. Reaction R00571 or R00573.
Step 4: CTP <=> CDP. ATP + CDP <=> ADP + CTP (R00570, EC 2.7.4.6). Catalysed by nucleoside-diphosphate kinase: ndk.

Reaction sequence 7 (genes listed for only part of it)
Step 1: GMP => Guanosine. GMP + H2O <=> Guanosine + Orthophosphate (R01227, EC 3.1.3.5). Catalysed by 5'/3'-nucleotidase: surE.
Step 2: Guanosine <=> Guanine. Guanosine + Orthophosphate <=> Guanine + alpha-D-Ribose 1-phosphate (R02147, EC 2.4.2.1). Catalysed by purine-nucleoside/S-methyl-5'-thioadenosine phosphorylase / adenosine deaminase: pgeF.
Step 3: Guanine => Xanthine. Reaction R01676.
Step 4: Xanthine => Urate. Reaction R02103 or R02107.

Further reactions
AMP => Adenine. AMP + H2O <=> Adenine + D-Ribose 5-phosphate (R00182, EC 3.2.2.4). Catalysed by AMP nucleosidase: K3162_00455.
dGTP => Deoxyguanosine. dGTP + H2O <=> Deoxyguanosine + Triphosphate (R01856, EC 3.1.5.1). Catalysed by dGTPase: K3162_04580.
dGMP => Deoxyguanosine. dGMP + H2O <=> Deoxyguanosine + Orthophosphate (R01968, EC 3.1.3.5). Catalysed by 5'/3'-nucleotidase: surE.
dGMP <=> dGDP. ATP + dGMP <=> ADP + dGDP (R02090, EC 2.7.4.8). Catalysed by guanylate kinase: gmk.
UMP => Uridine. UMP + H2O <=> Uridine + Orthophosphate (R00963, EC 3.1.3.5). Catalysed by 5'/3'-nucleotidase: surE.
CMP => Cytidine. CMP + H2O <=> Cytidine + Orthophosphate (R00511, EC 3.1.3.5). Catalysed by 5'/3'-nucleotidase: surE.
CMP <=> CDP. ATP + CMP <=> ADP + CDP (R00512, EC 2.7.4.25). Catalysed by CMP/dCMP kinase: cmk (K3162_00305).
Cytidine => Uridine. Cytidine + H2O <=> Uridine + Ammonia (R01878, EC 3.5.4.5). Catalysed by cytidine deaminase: K3162_06585.
dUMP => dUDP. ATP + dUMP <=> ADP + dUDP (R02098, EC 2.7.4.9). Catalysed by dTMP kinase: tmk.
dUMP => Deoxyuridine. dUMP + H2O <=> Deoxyuridine + Orthophosphate (R02102, EC 3.1.3.5). Catalysed by 5'/3'-nucleotidase: surE.
dCMP => Deoxycytidine. dCMP + H2O <=> Deoxycytidine + Orthophosphate (R01664, EC 3.1.3.5). Catalysed by 5'/3'-nucleotidase: surE.
dCMP <=> dCDP. ATP + dCMP <=> ADP + dCDP (R01665, EC 2.7.4.25). Catalysed by CMP/dCMP kinase: cmk.
Deoxycytidine => Deoxyuridine. Deoxycytidine + H2O <=> Deoxyuridine + Ammonia (R02485, EC 3.5.4.5). Catalysed by cytidine deaminase: K3162_06585.
dCTP => dUTP. dCTP + H2O <=> dUTP + Ammonia (R02325, EC 3.5.4.13). Catalysed by dCTP deaminase: dcd (K3162_07235).
dTMP => Thymidine. dTMP + H2O <=> Thymidine + Orthophosphate (R01569, EC 3.1.3.5). Catalysed by 5'/3'-nucleotidase: surE.
dTTP => dTMP. dTTP + H2O <=> dTMP + Diphosphate (R11323, EC 3.6.1.9). Catalysed by nucleoside triphosphate diphosphatase: mazG (K3162_01445).
Adenosine <=> Adenine. Adenosine + Orthophosphate <=> Adenine + alpha-D-Ribose 1-phosphate (R01561, EC 2.4.2.1). Catalysed by purine-nucleoside/S-methyl-5'-thioadenosine phosphorylase / adenosine deaminase: pgeF.
Xanthosine 5'-phosphate => Xanthosine. Xanthosine 5'-phosphate + H2O <=> Xanthosine + Orthophosphate (R02719, EC 3.1.3.5). Catalysed by 5'/3'-nucleotidase: surE.
ATP => AMP. ATP + H2O <=> AMP + Diphosphate (R00087, EC 3.6.1.9). Catalysed by nucleoside triphosphate diphosphatase: mazG.
GTP => GMP. GTP + H2O <=> GMP + Diphosphate (R00426, EC 3.6.1.9). Catalysed by nucleoside triphosphate diphosphatase: mazG.
UTP => UMP. UTP + H2O <=> UMP + Diphosphate (R00662, EC 3.6.1.9). Catalysed by nucleoside triphosphate diphosphatase: mazG.
CTP => CMP. CTP + H2O <=> CMP + Diphosphate (R00515, EC 3.6.1.9). Catalysed by nucleoside triphosphate diphosphatase: mazG.
XTP => Xanthosine 5'-phosphate. XTP + H2O <=> Xanthosine 5'-phosphate + Diphosphate (R02720, EC 3.6.1.66). Catalysed by XTP/dITP diphosphohydrolase: rdgB (K3162_01645).
dIDP <=> dITP. ATP + dIDP <=> ADP + dITP (R03530, EC 2.7.4.6). Catalysed by nucleoside-diphosphate kinase: ndk.
dITP => 2'-Deoxyinosine 5'-phosphate. dITP + H2O <=> 2'-Deoxyinosine 5'-phosphate + Diphosphate (R03531, EC 3.6.1.66). Catalysed by XTP/dITP diphosphohydrolase: rdgB.
2'-Deoxyinosine 5'-phosphate => Deoxyinosine. 2'-Deoxyinosine 5'-phosphate + H2O <=> Deoxyinosine + Orthophosphate (R12958, EC 3.1.3.5). Catalysed by 5'/3'-nucleotidase: surE.
IDP <=> ITP. ATP + IDP <=> ADP + ITP (R00722, EC 2.7.4.6). Catalysed by nucleoside-diphosphate kinase: ndk.
dAMP => Deoxyadenosine. dAMP + H2O <=> Deoxyadenosine + Orthophosphate (R02088, EC 3.1.3.5). Catalysed by 5'/3'-nucleotidase: surE.

Name of this pathway: Nucleotide metabolism - Qipengyuania xiapuensis
KEGG pathway qxi01232
Class: Pathway map

Modules complete in this genome
Adenine ribonucleotide biosynthesis, IMP => ADP,ATP (M00049)
Guanine ribonucleotide biosynthesis, IMP => GDP,GTP (M00050)
Pyrimidine deoxyribonucleotide biosynthesis, UDP => dTTP (M00938)
